# Cardiolipin Biosynthesis CL(15:0/17:0/18:0/a-25:0) (SMP0204945)

Organism: Homo sapiens
Category: Metabolite Pathway / Metabolic

## Description
Cardiolipin (CL) is an important component of the inner mitochondrial membrane where it constitutes about 20% of the total lipid composition. It is essential for the optimal function of numerous enzymes that are involved in mitochondrial energy metabolism (Wikipedia). Cardiolipin biosynthesis occurs mainly in the mitochondria, but there also exists an alternative synthesis route for CDP-diacylglycerol that takes place in the endoplasmic reticulum. This second route may supplement this pathway. All membrane-localized enzymes are coloured dark green in the image. First, dihydroxyacetone phosphate (or glycerone phosphate) from glycolysis is used by the cytosolic enzyme glycerol-3-phosphate dehydrogenase [NAD(+)] to synthesize sn-glycerol 3-phosphate. Second, the mitochondrial outer membrane enzyme glycerol-3-phosphate acyltransferase esterifies an acyl-group to the sn-1 position of sn-glycerol 3-phosphate to form 1-acyl-sn-glycerol 3-phosphate (lysophosphatidic acid or LPA). Third, the enzyme 1-acyl-sn-glycerol-3-phosphate acyltransferase converts LPA into phosphatidic acid (PA or 1,2-diacyl-sn-glycerol 3-phosphate) by esterifying an acyl-group to the sn-2 position of the glycerol backbone. PA is then transferred to the inner mitochondrial membrane to continue cardiolipin synthesis. Fourth, magnesium-dependent phosphatidate cytidylyltransferase catalyzes the conversion of PA into CDP-diacylglycerol. Fifth, CDP-diacylglycerol--glycerol-3-phosphate 3-phosphatidyltransferase synthesizes phosphatidylglycerophosphate (PGP). Sixth, phosphatidylglycerophosphatase and protein-tyrosine phosphatase dephosphorylates PGP to form phosphatidylglycerol (PG). Last, cardiolipin synthase catalyzes the synthesis of cardiolipin by transferring a phosphatidyl group from a second CDP-diacylglycerol to PG. It requires a divalent metal cation cofactor.

## References
PMID 16678169, PMID 21173190, PMID 22409430, PMID 18238778, PMID 24549054, PMID 7772607, PMID 14702039, PMID 17974005